Pantothenate and CoA biosynthesis in Shigella dysenteriae serotype 1 (strain Sd197)
Subsystem of Path2Models BMID000000141473, a genome-scale metabolic model of Shigella dysenteriae serotype 1 (strain Sd197). It holds 20 reactions and 43 genes.
The model assigns no subsystems; reactions are grouped by the KEGG pathway of their KEGG reaction, so a group may be only a fragment of its pathway. Arrows are two-way because the pipeline did not curate directions.

reaction | equation | compartment | EC | gene rule | PMID
pyruvate:pyruvate acetaldehydetransferase (decarboxylating) | H(+) + 2 pyruvate ⇌ CO(2) + 2-acetyllactate | intracellular | 2.2.1.6, 4.1.3.18 | SDY_0107 or SDY_0108 or SDY_3979 or SDY_3980 or SDY_4154 or SDY_4155 or MetaCyc_GJEW_107_MONOMER or MetaCyc_GJEW_108_MONOMER or MetaCyc_GJEW_3975_MONOMER or MetaCyc_GJEW_3976_MONOMER or MetaCyc_GJEW_4150_MONOMER or MetaCyc_GJEW_4151_MONOMER | -
2,3-Dihydroxy-3-methylbutanoate:NADP+ oxidoreductase (isomerizing) | H(+) + 2-acetyllactate + NADPH ⇌ NADP(+) + 2,3-dihydroxy-3-methylbutanoate | intracellular | 1.1.1.86 | SDY_3974 or MetaCyc_GJEW_3970_MONOMER | -
2,3-Dihydroxy-3-methylbutanoate hydro-lyase | 2,3-dihydroxy-3-methylbutanoate ⇌ H2O + 3-methyl-2-oxobutanoate | intracellular | 4.2.1.9 | SDY_3977 or MetaCyc_GJEW_3973_MONOMER | -
L-Valine:2-oxoglutarate aminotransferase | 3-methyl-2-oxobutanoate + L-glutamate ⇌ L-valine zwitterion + 2-oxoglutarate | intracellular | 2.6.1.42, 2.6.1.6 | SDY_3978 or SDY_2486 or SDY_3707 or MetaCyc_GJEW_3974_MONOMER | -
5,10-Methylenetetrahydrofolate:3-methyl-2-oxobutanoate hydroxymethyltransferase | (6R)-5,10-methylenetetrahydrofolate + H2O + 3-methyl-2-oxobutanoate ⇌ (6S)-5,6,7,8-tetrahydrofolate + 2-dehydropantoate | intracellular | 2.1.2.11 | SDY_0154 or MetaCyc_GJEW_153_MONOMER | -
(R)-Pantoate:NADP+ 2-oxidoreductase | H(+) + NADPH + 2-dehydropantoate ⇌ NADP(+) + (R)-pantoate | intracellular | 1.1.1.169 | SDY_0305 or MetaCyc_GJEW_304_MONOMER | -
(R)-Pantoate:beta-alanine ligase (AMP-forming) | H(+) + diphosphate(3-) + AMP + (R)-pantothenate ⇌ beta-alanine zwitterion + ATP + (R)-pantoate | intracellular | 6.3.2.1 | SDY_0155 or MetaCyc_GJEW_154_MONOMER | -
L-aspartate 1-carboxy-lyase (beta-alanine-forming) | H(+) + L-aspartate(1-) ⇌ CO(2) + beta-alanine zwitterion | intracellular | 4.1.1.11, 4.1.1.15 | SDY_1615 or SDY_3532 or SDY_0041 or MetaCyc_GJEW_41_MONOMER | -
Pantothenate amidohydrolase | H2O + (R)-pantothenate ⇌ beta-alanine zwitterion + (R)-pantoate | intracellular | 3.5.1.22 | SDY_0155 | -
N-[(R)-4'-Phosphopantothenoyl]-L-cysteine carboxy-lyase | H(+) + N-[(R)-4-phosphonatopantothenoyl]-L-cysteinate ⇌ CO(2) + D-pantetheine 4'-phosphate | intracellular | 4.1.1.36 | SDY_4069 or MetaCyc_GJEW_4065_MONOMER | -
[Acyl-carrier-protein] 4'-pantetheine-phosphohydrolase | H2O + holo-[acyl-carrier protein] ⇌ apo-[acyl-carrier protein] + D-pantetheine 4'-phosphate | intracellular | 3.1.4.14 | SDY_0330 | -
CoA:apo-[acyl-carrier-protein] pantetheinephosphotransferase | CoA + apo-[acyl-carrier protein] ⇌ adenosine 3',5'-bisphosphate + holo-[acyl-carrier protein] | intracellular | 2.7.8.-, 2.7.8.7 | SDY_2804 or SDY_3630 or MetaCyc_GJEW_3626_MONOMER or MetaCyc_GJEW_2800_MONOMER | -
ATP:pantothenate 4'-phosphotransferase | H(+) + D-pantetheine 4'-phosphate + ADP ⇌ pantetheine + ATP | intracellular | 2.7.1.33, 2.7.1.34 | SDY_3754 | -
ATP:pantetheine-4'-phosphate adenylyltransferase | H(+) + ATP + D-pantetheine 4'-phosphate ⇌ diphosphate(3-) + 3'-dephospho-CoA(2-) | intracellular | 2.7.7.3 | SDY_4064 or MetaCyc_GJEW_4060_MONOMER | -
ATP:dephospho-CoA 3'-phosphotransferase | H(+) + CoA + ADP ⇌ ATP + 3'-dephospho-CoA(2-) | intracellular | 2.7.1.24 | SDY_0133 or MetaCyc_GJEW_132_MONOMER | -
Dephospho-CoA nucleotidohydrolase | H2O + 3'-dephospho-CoA(2-) ⇌ 2 H(+) + AMP + D-pantetheine 4'-phosphate | intracellular | 3.6.1.9 | SDY_4064 | -
(R)-4'-Phosphopantothenate:L-cysteine ligase | H(+) + diphosphate(3-) + AMP + N-[(R)-4-phosphonatopantothenoyl]-L-cysteinate ⇌ ATP + (R)-4'-phosphopantothenate + L-cysteine zwitterion | intracellular | 6.3.2.5 | SDY_4069 | -
(R)-4'-Phosphopantothenate:L-cysteine ligase | (R)-4'-phosphopantothenate + L-cysteine zwitterion + CTP(3-) ⇌ H(+) + diphosphate(3-) + CMP + N-[(R)-4-phosphonatopantothenoyl]-L-cysteinate | intracellular | 6.3.2.5 | SDY_4069 or MetaCyc_GJEW_4065_MONOMER | -
ATP:pantothenate 4'-phosphotransferase | H(+) + N-[(R)-4-phosphonatopantothenoyl]-L-cysteinate + ADP ⇌ ATP + N-[(R)-pantothenoyl]-L-cysteinate | intracellular | 2.7.1.33 | SDY_3754 | -
ATP:pantothenate 4'-phosphotransferase | H(+) + (R)-4'-phosphopantothenate + ADP ⇌ ATP + (R)-pantothenate | intracellular | 2.7.1.33 | SDY_3754 or MetaCyc_GJEW_3750_MONOMER | -

Genes: SDY_3978, SDY_2486, SDY_3707, MetaCyc_GJEW_3974_MONOMER, SDY_3977, MetaCyc_GJEW_3973_MONOMER, SDY_0107, SDY_0108, SDY_3979, SDY_3980, SDY_4154, SDY_4155, MetaCyc_GJEW_107_MONOMER, MetaCyc_GJEW_108_MONOMER, MetaCyc_GJEW_3975_MONOMER, MetaCyc_GJEW_3976_MONOMER, MetaCyc_GJEW_4150_MONOMER, MetaCyc_GJEW_4151_MONOMER, SDY_0155, MetaCyc_GJEW_154_MONOMER, SDY_1615, SDY_3532, SDY_0041, MetaCyc_GJEW_41_MONOMER, SDY_0133, MetaCyc_GJEW_132_MONOMER, SDY_2804, SDY_3630, MetaCyc_GJEW_3626_MONOMER, MetaCyc_GJEW_2800_MONOMER, SDY_0330, SDY_3754, SDY_4069, MetaCyc_GJEW_4065_MONOMER, MetaCyc_GJEW_3750_MONOMER, SDY_0305, MetaCyc_GJEW_304_MONOMER, SDY_0154, MetaCyc_GJEW_153_MONOMER, SDY_3974, MetaCyc_GJEW_3970_MONOMER, SDY_4064, MetaCyc_GJEW_4060_MONOMER